One subsystem of reconC (resendislab/Modeling_Heterogeneity_Cancer_Metabolism_MICOM), a genome-scale metabolic model of Homo sapiens: 20 reactions.

- cytidine [cytoplasm] ⇌ cytidine [nucleus]. cytidine  transport in nucleus, no gene assigned.
- dATP(4-) [cytoplasm] ⇌ dATP(4-) [nucleus]. dATP diffusion in nucleus, no gene assigned.
- dCTP [cytoplasm] ⇌ dCTP [nucleus]. dCTP diffusion in nucleus, no gene assigned.
- dGTP [cytoplasm] ⇌ dGTP [nucleus]. dGTP diffusion in nucleus, no gene assigned.
- 2'-deoxyinosine-5'-diphosphate [cytoplasm] ⇌ 2'-deoxyinosine-5'-diphosphate [nucleus]. dIDP nuclear transport, no gene assigned.
- dITP(4-) [cytoplasm] ⇌ dITP(4-) [nucleus]. dITP nuclear transport, no gene assigned.
- dTDP(3-) [cytoplasm] ⇌ dTDP(3-) [nucleus]. dTDP nuclear transport, no gene assigned.
- dTTP(4-) [cytoplasm] ⇌ dTTP(4-) [nucleus]. dTTP diffusion in nucleus, no gene assigned.
- dUDP(3-) [cytoplasm] ⇌ dUDP(3-) [nucleus]. dUDP nuclear transport, no gene assigned.
- dUMP(2-) [cytoplasm] ⇌ dUMP(2-) [nucleus]. dUMP nuclear transport, no gene assigned.
- H2O [nucleus] ⇌ H2O [cytoplasm]. H2O transport, nuclear, no gene assigned.
- IDP(3-) [cytoplasm] ⇌ IDP(3-) [nucleus]. IDP nuclear transport, no gene assigned.
- ITP(3-) [cytoplasm] ⇌ ITP(3-) [nucleus]. ITP nuclear transport, no gene assigned.
- ammonium [cytoplasm] ⇌ ammonium [nucleus]. ammonia nuclear transport, no gene assigned.
- 1-phosphatidyl-1D-myo-inositol(1-) [cytoplasm] ⇌ 1-phosphatidyl-1D-myo-inositol(1-) [nucleus]. phosphatidylinositol nuclear transport (diffusion), no gene assigned.
- 1-phosphatidyl-1D-myo-inositol 4,5-bisphosphate [cytoplasm] ⇌ 1-phosphatidyl-1D-myo-inositol 4,5-bisphosphate [nucleus]. phosphatidylinositol 4,5-bisphosphate nuclear transport (diffusion), no gene assigned.
- 1-phosphatidyl-1D-myo-inositol 4-phosphate(3-) [cytoplasm] ⇌ 1-phosphatidyl-1D-myo-inositol 4-phosphate(3-) [nucleus]. phosphatidylinositol 4-phosphate nuclear transport (diffusion), no gene assigned.
- phosphate [nucleus] ⇌ phosphate [cytoplasm]. phosphate transport, nuclear, no gene assigned.
- uridine [cytoplasm] ⇌ uridine [nucleus]. uridine  transport in nucleus, no gene assigned.
- diphosphate(3-) [cytoplasm] ⇌ diphosphate(3-) [nucleus]. Transport reaction (EC 1.3.1.27), no gene assigned.

Subsystem: Transport, nuclear